EMBL GEMs Desulfovibrio desulfuricans subsp desulfuricans DSM 642: Glycine, serine and threonine metabolism
Organism: Desulfovibrio desulfuricans subsp desulfuricans DSM 642
4 reactions and 3 genes.
The model file names no subsystems; reactions are grouped by the subsystem or pathway that their identifiers have in BiGG, VMH, KEGG or MetaCyc, so a group may be only a fragment of its pathway.

1. Betaine-aldehyde dehydrogenase, EC 1.2.1.8
   Betaine aldehyde + H2O + Nicotinamide adenine dinucleotide => Glycine betaine + 2 H+ + Nicotinamide adenine dinucleotide - reduced  (cytosol)

2. Glycine-cleavage complex, EC 1.4.4.2
   Glycine + H+ + Lipoylprotein => CO2 + S Aminomethyldihydrolipoylprotein  (cytosol)

3. Dihydrolipoamide dehydrogenase
   Nicotinamide adenine dinucleotide + Dihydrolipoyl carrier protein LarG => H+ + Nicotinamide adenine dinucleotide - reduced + Lipoyl carrier protein LarG  (cytosol)
   Genes: gcvH and WP_022660042.1

4. SER AL, EC 4.3.1.19
   L-Serine => H+ + Pyruvate + Ammonia  (cytosol)
   Genes: ilvA

Genes: gcvH, WP_022660042.1, ilvA